CL_bin_27_pep (JianfengLiu1/Biohydrogen_GEMs_iMeta): Pyruvate metabolism
Organism: an organism or community that the file does not name
9 reactions and 11 genes.
The model file names no subsystems; reactions are grouped by the subsystem or pathway that their identifiers have in BiGG, VMH, KEGG or MetaCyc, so a group may be only a fragment of its pathway.

reaction | equation | compartment | EC | gene rule | PMID
ACKr: Acetate kinase | Acetate + ATP ⇌ Acetyl phosphate + ADP | cytosol | 2.7.2.1, 2.7.2.15 | CL_bin_27_GM000985 | -
PTAr: Phosphotransacetylase | Acetyl-CoA + Phosphate ⇌ Acetyl phosphate + CoA | cytosol | 2.3.1.8 | CL_bin_27_GM000986 | -
ACS: Acetyl-CoA synthetase | Acetate + ATP + CoA → Acetyl-CoA + AMP + Diphosphate | cytosol | 6.2.1.1 | CL_bin_27_GM000460 | -
NAabcO: Sodium transport out via ABC system | ATP [cytosol] + H2O [cytosol] + Sodium [cytosol] → ADP [cytosol] + H+ [cytosol] + Sodium [extracellular space] + Phosphate [cytosol] | several | 3.6.3.15, 3.6.3.7 | CL_bin_27_GM000191 or (CL_bin_27_GM001104 and CL_bin_27_GM001105) | -
OAADC: Oxaloacetate decarboxylase | H+ + Oxaloacetate → CO2 + Pyruvate | cytosol | 1.1.1.38, 1.1.1.40, 4.1.1.3 | CL_bin_27_GM001108 or (CL_bin_27_GM000569 and CL_bin_27_GM001108) | -
PFL: Pyruvate formate lyase | CoA + Pyruvate → Acetyl-CoA + Formate | cytosol | 2.3.1.54 | CL_bin_27_GM000453 or CL_bin_27_GM000454 | -
OAADCS: Oxaloacetate decarboxylase sodium pump | H+ [cytosol] + 2 Sodium [cytosol] + Oxaloacetate [cytosol] → CO2 [cytosol] + 2 Sodium [periplasm] + Pyruvate [cytosol] | several | - | CL_bin_27_GM001108 | -
MLG | Reduced glutathione + H+ + Methylglyoxal → S-lactoyl-glutathione | cytosol | - | - | -
SLGH | H2O + S-lactoyl-glutathione → Reduced glutathione + 2 H+ + D-Lactate | cytosol | - | CL_bin_27_GM001277 | -